2702.152 (emmamglass/bacterialvaginosis_interactions): Amino sugar and nucleotide sugar metabolism
Organism: Gardnerella vaginalis
12 reactions and 12 genes.
The model file names no subsystems; reactions are grouped by the subsystem or pathway that their identifiers have in BiGG, VMH, KEGG or MetaCyc, so a group may be only a fragment of its pathway.
Identifiers like pmai:CF386_10915 are KEGG genes, often of other species, which seem to stand in for this genome's matching genes.

1. Udp-4-Deoxy-4-Formamido-L-Arabinose:Undecaprenyl-Phosphate 4-Deoxy-4-Formamido-L-Arabinosyltransferase (rxn07476_c), EC 2.4.2.-, 2.7.8.30
   Undecaprenylphosphate + UDP-L-Ara4FN + H+ ⇌ Undecaprenyl phosphate alpha-L-Ara4FN + UDP  (cytosol)
   Genes: pmai:CF386_10915

2. N-Acetyl-D-glucosamine-6-phosphate amidohydrolase (rxn01484_c), EC 3.5.1.25
   N-Acetyl-D-glucosamine 6-phosphate + H2O ⇌ Acetate + D-Glucosamine phosphate  (cytosol)
   Genes: gvh:HMPREF9231_0061

3. D-Glucosamine-6-Phosphate Aminohydrolase (Ketol Isomerizing) (rxn15061_c), EC 3.5.99.6
   H2O + D-Glucosamine phosphate ⇌ NH3 + 6-O-phosphonato-beta-D-fructofuranose  (cytosol)
   Genes: gvh:HMPREF9231_0060

4. Phosphoglucosamine Mutase (rxn32450_c), EC 5.4.2.10
   D-Glucosamine phosphate ⇌ D-Glucosamine1-phosphate  (cytosol)
   Genes: gvg:HMPREF0421_20430

5. Glucosamine-1-Phosphate N-Acetyltransferase (rxn30020_c), EC 2.3.1.157
   D-Glucosamine1-phosphate + Acetyl-CoA → CoA + H+ + N-Acetyl-D-glucosamine1-phosphate  (cytosol)
   Genes: gvh:HMPREF9231_0599

6. Udp-N-Acetylglucosamine Diphosphorylase (rxn30068_c), EC 2.7.7.23
   N-Acetyl-D-glucosamine1-phosphate + UTP ⇌ PPi + UDP-N-acetylglucosamine  (cytosol)
   Genes: gvh:HMPREF9231_0599

7. Phosphoenolpyruvate:Udp-N-Acetyl-D-Glucosamine 1-Carboxyvinyl-Transferase (rxn00461_c), EC 2.5.1.7
   UDP-N-acetylglucosamine + Phosphoenolpyruvate → UDP-N-acetylglucosamine enolpyruvate + Phosphate  (cytosol)
   Genes: gvh:HMPREF9231_1225

8. UDP-N-acetylmuramate:NADP+ oxidoreductase (rxn02285_c), EC 1.1.1.158, 1.3.1.98
   UDP-MurNAc + NADP ⇌ NADPH + H+ + UDP-N-acetylglucosamine enolpyruvate  (cytosol)
   Genes: gvh:HMPREF9231_0227

9. UDP-N-acetylmuramate:NADP+ oxidoreductase (rxn02284_c), EC 1.1.1.158, 1.3.1.98
   UDP-MurNAc + NAD ⇌ NADH + H+ + UDP-N-acetylglucosamine enolpyruvate  (cytosol)
   Genes: gvh:HMPREF9231_0227

10. UDP-N-acetyl-D-glucosamine 2-epimerase (rxn00297_c), EC 5.1.3.14
   UDP-N-acetylglucosamine ⇌ UDP-N-acetyl-D-mannosamine  (cytosol)

11. chitobiose N-acetylglucosaminohydrolase (rxn15005_c), EC 3.2.1.52
   Chitobiose + H2O ⇌ 2 N-Acetyl-beta-D-glucosamine  (cytosol)
   Genes: air:NCTC12972_01135 or acel:acsn021_26320 or gdj:Gdia_1396 or vig:BKP57_05100

12. N-Acetyl-D-glucosamine 6-phosphate 2-epimerase (rxn01506_c), EC 5.1.3.9
   N-Acetyl-D-glucosamine 6-phosphate ⇌ N-Acetylmannosamine 6-phosphate  (cytosol)
   Genes: gvg:HMPREF0421_20175

Genes: pmai:CF386_10915, gvh:HMPREF9231_0061, gvh:HMPREF9231_1225, air:NCTC12972_01135, acel:acsn021_26320, gdj:Gdia_1396, vig:BKP57_05100, gvh:HMPREF9231_0227, gvh:HMPREF9231_0060, gvg:HMPREF0421_20175, gvh:HMPREF9231_0599, gvg:HMPREF0421_20430